GCF_001421965 (apachecolab/GEM-Generation-Pipeline): Cell Envelope Biosynthesis
Organism: an organism or community that the file does not name
49 reactions and 34 genes.
The model file names no subsystems; reactions are grouped by the subsystem or pathway that their identifiers have in BiGG, VMH, KEGG or MetaCyc, so a group may be only a fragment of its pathway.

reaction | equation | compartment | EC | gene rule | PMID
3HAD80: 3-hydroxyacyl-[acyl-carrier-protein] dehydratase (n-C8:0) | (R)-3-Hydroxyoctanoyl-[acyl-carrier protein] -> H2O + Trans-Oct-2-enoyl-[acyl-carrier protein] | cytosol | 2.3.1.-, 2.3.1.85, 2.3.1.86, 4.2.1.58, 4.2.1.59, 4.2.1.61 | WP_055996996.1 | -
EAR80x: Enoyl-[acyl-carrier-protein] reductase (NADH) (n-C8:0) | H+ + NADH + Trans-Oct-2-enoyl-[acyl-carrier protein] -> NAD+ + Octanoyl-ACP (n-C8:0ACP) | cytosol | 2.3.1.- | WP_200910784.1 | -
FA80ACPHi: Fatty-acyl-ACP hydrolase | H2O + Octanoyl-ACP (n-C8:0ACP) -> Acyl carrier protein + H+ + Octanoate (n-C8:0) | cytosol | 3.1.2.21 | - | -
AACPS2: Acyl-[acyl-carrier-protein] synthetase  (n-C14:1) | Acyl carrier protein + ATP + Tetradecenoate (n-C14:1) -> AMP + Diphosphate + Cis-tetradec-7-enoyl-[acyl-carrier protein] (n-C14:1) | cytosol | 6.2.1.20 | WP_055760552.1 and WP_235531884.1 | -
AACPS4: Acyl-[acyl-carrier-protein] synthetase  (n-C16:1) | Acyl carrier protein + ATP + Hexadecenoate (n-C16:1) -> AMP + Cis-hexadec-9-enoyl-[acyl-carrier protein] (n-C16:1) + Diphosphate | cytosol | - | WP_055760552.1 and WP_235531884.1 | -
AACPS7: Acyl-[acyl-carrier-protein] synthetase  (n-C12:0) | Acyl carrier protein + ATP + Dodecanoate (n-C12:0) -> AMP + Dodecanoyl-ACP (n-C12:0ACP) + Diphosphate | cytosol | 6.2.1. | WP_055760552.1 and WP_235531884.1 | -
AACPS9: Acyl-[acyl-carrier-protein] synthetase  (n-C8:0) | Acyl carrier protein + ATP + Octanoate (n-C8:0) -> AMP + Octanoyl-ACP (n-C8:0ACP) + Diphosphate | cytosol | 6.2.1. | WP_055760552.1 and WP_235531884.1 | -
EAR80y: Enoyl-[acyl-carrier-protein] reductase (NADPH) (n-C8:0) | H+ + NADPH + Trans-Oct-2-enoyl-[acyl-carrier protein] -> NADP+ + Octanoyl-ACP (n-C8:0ACP) | cytosol | 2.3.1.86 | WP_200910784.1 | -
ALAALAr: D-alanine-D-alanine ligase (reversible) | 2 D-Alanine + ATP <-> ADP + D-Alanyl-D-alanine + H+ + Phosphate | cytosol | 6.3.2.4 | WP_056000156.1 or WP_056001545.1 | -
UGMDDS: UDP-N-acetylmuramoyl-L-alanyl-D-glutamyl-meso-2,6-diaminopimeloyl-D-alanyl-D-alanine synthetase | D-Alanyl-D-alanine + ATP + UDP-N-acetylmuramoyl-L-alanyl-D-gamma-glutamyl-meso-2,6-diaminopimelate -> ADP + H+ + Phosphate + UDP-N-acetylmuramoyl-L-alanyl-D-glutamyl-meso-2,6-diaminopimeloyl-D-alanyl-D-alanine | cytosol | 6.3.2.10 | WP_235531746.1 | -
PAPPT3: Phospho-N-acetylmuramoyl-pentapeptide-transferase (meso-2,6-diaminopimelate) | Undecaprenyl phosphate + UDP-N-acetylmuramoyl-L-alanyl-D-glutamyl-meso-2,6-diaminopimeloyl-D-alanyl-D-alanine -> Undecaprenyl-diphospho-N-acetylmuramoyl-L-alanyl-D-glutamyl-meso-2,6-diaminopimeloyl-D-alanyl-D-alanine + UMP | cytosol | 2.7.8.13 | WP_056000162.1 | -
UAGPT3: UDP-N-acetylglucosamine-N-acetylmuramyl-(pentapeptide)pyrophosphoryl-undecaprenol N-acetylglucosamine transferase | UDP-N-acetyl-D-glucosamine + Undecaprenyl-diphospho-N-acetylmuramoyl-L-alanyl-D-glutamyl-meso-2,6-diaminopimeloyl-D-alanyl-D-alanine -> H+ + Undecaprenyl-diphospho-N-acetylmuramoyl-(N-acetylglucosamine)-L-ala-D-glu-meso-2,6-diaminopimeloyl-D-ala-D-ala + UDP | cytosol | 2.4.1.227 | WP_055999647.1 | -
FACOAL100t2pp: Fatty-acid-CoA ligase (decanoate transport via vectoral Co-A coupling) | ATP [cytosol] + CoA [cytosol] + Decanoate (n-C10:0) [periplasm] + H+ [periplasm] -> AMP [cytosol] + Decanoyl-CoA (n-C10:0CoA) [cytosol] + H+ [cytosol] + Diphosphate [cytosol] | several | - | WP_055997052.1 | -
FACOAE100: Fatty-acid-CoA thioesterase (decanoate) | Decanoyl-CoA (n-C10:0CoA) + H2O -> CoA + Decanoate (n-C10:0) + H+ | cytosol | 3.1.2.2 | WP_200910764.1 | -
FACOAL120t2pp: Fatty-acid-CoA ligase (dodecanoate transport via vectoral Co-A coupling) | ATP [cytosol] + CoA [cytosol] + Dodecanoate (n-C12:0) [periplasm] + H+ [periplasm] -> AMP [cytosol] + Dodecanoyl-CoA (n-C12:0CoA) [cytosol] + H+ [cytosol] + Diphosphate [cytosol] | several | - | WP_055997052.1 | -
FACOAE120: Fatty-acid-CoA thioesterase (dodecanoate) | Dodecanoyl-CoA (n-C12:0CoA) + H2O -> CoA + Dodecanoate (n-C12:0) + H+ | cytosol | 3.1.2.2 | WP_200910764.1 | -
FACOAL140t2pp: Fatty-acid-CoA ligase (tetradecanoate transport via vectoral Co-A coupling) | ATP [cytosol] + CoA [cytosol] + H+ [periplasm] + Tetradecanoate (n-C14:0) [periplasm] -> AMP [cytosol] + H+ [cytosol] + Diphosphate [cytosol] + Tetradecanoyl-CoA (n-C14:0CoA) [cytosol] | several | - | WP_055997052.1 | -
FACOAE140: Fatty-acid-CoA thioesterase (tetradecanoate) | H2O + Tetradecanoyl-CoA (n-C14:0CoA) -> CoA + H+ + Tetradecanoate (n-C14:0) | cytosol | 3.1.2.2 | WP_055995571.1 or WP_200910764.1 | -
FACOAL141t2pp: Fatty-acid-CoA ligase (tetradecenoate transport via vectoral Co-A coupling) | ATP [cytosol] + CoA [cytosol] + H+ [periplasm] + Tetradecenoate (n-C14:1) [periplasm] -> AMP [cytosol] + H+ [cytosol] + Diphosphate [cytosol] + Tetradecenoyl-CoA (n-C14:1CoA) [cytosol] | several | - | WP_055997052.1 | -
FACOAE141: Fatty-acid-CoA thioesterase (tetradecenoate) | H2O + Tetradecenoyl-CoA (n-C14:1CoA) -> CoA + H+ + Tetradecenoate (n-C14:1) | cytosol | - | WP_200910764.1 | -
FACOAL160t2pp: Fatty-acid-CoA ligase (hexadecanoate transport via vectoral Co-A coupling) | ATP [cytosol] + CoA [cytosol] + H+ [periplasm] + Hexadecanoate (n-C16:0) [periplasm] -> AMP [cytosol] + H+ [cytosol] + Palmitoyl-CoA (n-C16:0CoA) [cytosol] + Diphosphate [cytosol] | several | - | WP_055997052.1 | -
FACOAE160: Fatty-acid-CoA thioesterase (hexadecanoate) | H2O + Palmitoyl-CoA (n-C16:0CoA) -> CoA + H+ + Hexadecanoate (n-C16:0) | cytosol | 3.1.2.2, 3.1.2.22 | WP_055995571.1 or WP_200910764.1 | -
FACOAL161t2pp: Fatty-acid-CoA ligase (hexadecenoate transport via vectoral Co-A coupling) | ATP [cytosol] + CoA [cytosol] + H+ [periplasm] + Hexadecenoate (n-C16:1) [periplasm] -> AMP [cytosol] + H+ [cytosol] + Hexadecenoyl-CoA (n-C16:1CoA) [cytosol] + Diphosphate [cytosol] | several | - | WP_055997052.1 | -
FACOAE161: Fatty-acid-CoA thioesterase (hexadecenoate) | H2O + Hexadecenoyl-CoA (n-C16:1CoA) -> CoA + H+ + Hexadecenoate (n-C16:1) | cytosol | - | WP_055995571.1 or WP_200910764.1 | -
FACOAL180t2pp: Fatty-acid-CoA ligase (octadecanoate transport via vectoral Co-A coupling) | ATP [cytosol] + CoA [cytosol] + H+ [periplasm] + Octadecanoate (n-C18:0) [periplasm] -> AMP [cytosol] + H+ [cytosol] + Diphosphate [cytosol] + Stearoyl-CoA (n-C18:0CoA) [cytosol] | several | - | WP_055997052.1 | -
FACOAE180: Fatty-acid-CoA thioesterase (octadecanoate) | H2O + Stearoyl-CoA (n-C18:0CoA) -> CoA + H+ + Octadecanoate (n-C18:0) | cytosol | 3.1.2.2 | WP_200910764.1 | -
FACOAL181t2pp: Fatty-acid-CoA ligase (octadecenoate transport via vectoral Co-A coupling) | ATP [cytosol] + CoA [cytosol] + H+ [periplasm] + Octadecenoate (n-C18:1) [periplasm] -> AMP [cytosol] + H+ [cytosol] + Octadecenoyl-CoA (n-C18:1CoA) [cytosol] + Diphosphate [cytosol] | several | - | WP_055997052.1 | -
FACOAE181: Fatty-acid-CoA thioesterase (octadecenoate) | H2O + Octadecenoyl-CoA (n-C18:1CoA) -> CoA + H+ + Octadecenoate (n-C18:1) | cytosol | - | WP_200910764.1 | -
FACOAL60t2pp: Fatty-acid-CoA ligase (hexanoate transport via vectoral Co-A coupling) | ATP [cytosol] + CoA [cytosol] + H+ [periplasm] + Hexanoate (n-C6:0) [periplasm] -> AMP [cytosol] + H+ [cytosol] + Hexanoyl-CoA (n-C6:0CoA) [cytosol] + Diphosphate [cytosol] | several | - | WP_055997052.1 | -
FACOAE60: Fatty-acid-CoA thioesterase (hexanoate) | H2O + Hexanoyl-CoA (n-C6:0CoA) -> CoA + H+ + Hexanoate (n-C6:0) | cytosol | - | WP_200910764.1 | -
FACOAL80t2pp: Fatty-acid-CoA ligase (octanoate transport via vectoral Co-A coupling) | ATP [cytosol] + CoA [cytosol] + H+ [periplasm] + Octanoate (n-C8:0) [periplasm] -> AMP [cytosol] + H+ [cytosol] + Octanoyl-CoA (n-C8:0CoA) [cytosol] + Diphosphate [cytosol] | several | - | WP_055997052.1 | -
FACOAE80: Fatty-acid-CoA thioesterase (octanoate) | H2O + Octanoyl-CoA (n-C8:0CoA) -> CoA + H+ + Octanoate (n-C8:0) | cytosol | - | WP_200910764.1 | -
G1PACT: Glucosamine-1-phosphate N-acetyltransferase | Acetyl-CoA + D-Glucosamine 1-phosphate -> N-Acetyl-D-glucosamine 1-phosphate + CoA + H+ | cytosol | 2.3.1.157, 2.3.1.4 | WP_056002968.1 | -
UAGDP: UDP-N-acetylglucosamine diphosphorylase | N-Acetyl-D-glucosamine 1-phosphate + H+ + UTP -> Diphosphate + UDP-N-acetyl-D-glucosamine | cytosol | 2.7.7.23 | WP_056002968.1 | -
UAGCVT: UDP-N-acetylglucosamine 1-carboxyvinyltransferase | Phosphoenolpyruvate + UDP-N-acetyl-D-glucosamine -> Phosphate + UDP-N-acetyl-3-O-(1-carboxyvinyl)-D-glucosamine | cytosol | 2.5.1.7 | WP_056002010.1 or WP_200910907.1 | -
UAPGR: UDP-N-acetylenolpyruvoylglucosamine reductase | H+ + NADPH + UDP-N-acetyl-3-O-(1-carboxyvinyl)-D-glucosamine -> NADP+ + UDP-N-acetylmuramate | cytosol | 1.3.1.98 | WP_082449815.1 or WP_156361527.1 | -
UAMAS: UDP-N-acetylmuramoyl-L-alanine synthetase | L-Alanine + ATP + UDP-N-acetylmuramate -> ADP + H+ + Phosphate + UDP-N-acetylmuramoyl-L-alanine | cytosol | 6.3.2.8 | WP_055999644.1 or WP_056002416.1 | -
UAMAGS: UDP-N-acetylmuramoyl-L-alanyl-D-glutamate synthetase | ATP + D-Glutamate + UDP-N-acetylmuramoyl-L-alanine -> ADP + H+ + Phosphate + UDP-N-acetylmuramoyl-L-alanyl-D-glutamate | cytosol | 6.3.2.9 | WP_055999653.1 | -
UAAGDS: UDP-N-acetylmuramoyl-L-alanyl-D-glutamyl-meso-2,6-diaminopimelate synthetase | Meso-2,6-Diaminoheptanedioate + ATP + UDP-N-acetylmuramoyl-L-alanyl-D-glutamate -> ADP + H+ + Phosphate + UDP-N-acetylmuramoyl-L-alanyl-D-gamma-glutamyl-meso-2,6-diaminopimelate | cytosol | 6.3.2.13 | WP_055999659.1 | -
GALUi: UTP-glucose-1-phosphate uridylyltransferase (irreversible) | D-Glucose 1-phosphate + H+ + UTP -> Diphosphate + UDPglucose | cytosol | 2.7.7.64, 2.7.7.9 | WP_056001976.1 | -
GF6PTA: Glutamine-fructose-6-phosphate transaminase | D-Fructose 6-phosphate + L-Glutamine -> D-Glucosamine 6-phosphate + L-Glutamate | cytosol | 2.6.1.16 | WP_056002971.1 or WP_156361624.1 | -
PGAMT: Phosphoglucosamine mutase | D-Glucosamine 1-phosphate <-> D-Glucosamine 6-phosphate | cytosol | 5.4.2.10 | WP_055995989.1 or WP_056000307.1 | -
GLUR: Glutamate racemase | D-Glutamate <-> L-Glutamate | cytosol | 5.1.1.3 | WP_055996473.1 or WP_056002219.1 | -
MI1PP: Myo-inositol 1-phosphatase | H2O + 1D-myo-Inositol 1-phosphate -> Myo-Inositol + Phosphate | cytosol | 3.1.3.25 | WP_055998661.1 or WP_055999396.1 or WP_156361591.1 | -
UDCPDP: Undecaprenyl-diphosphatase | H2O + Undecaprenyl diphosphate -> H+ + Phosphate + Undecaprenyl phosphate | cytosol | - | WP_055998574.1 | -
GDPMNH: GDP-mannose mannosyl hydrolase | GDP-D-mannose + H2O -> GDP + H+ + D-Mannose | cytosol | - | - | -
GDPMNP: GDP-mannose phyrophosphatase | GDP-D-mannose + H2O -> GMP + 2 H+ + D-Mannose 1-phosphate | cytosol | 3.6.1.-, 3.6.1.21 | - | -
MAN1PT2: Mannose-1-phosphate guanylyltransferase (GDP) | GDP + H+ + D-Mannose 1-phosphate -> GDP-D-mannose + Phosphate | cytosol | 2.7.7.22 | WP_055995702.1 or WP_055999277.1 | -
Boundary reactions, extracellular space, leaves the system: Undecaprenyl phosphate.